AalgeraePRA109 (maureencarey/paradigm): Pyruvate metabolism
Organism: an organism or community that the file does not name
3 reactions and 2 genes.
The model file names no subsystems; reactions are grouped by the subsystem or pathway that their identifiers have in BiGG, VMH, KEGG or MetaCyc, so a group may be only a fragment of its pathway.

1. Acetyl-CoA synthetase, EC 6.2.1.1
   Acetate + ATP + CoA => Acetyl-CoA + AMP + Diphosphate  (cytosol)
   Genes: H311_03069-t26_1-p1 or H311_05126-t26_1-p1
   Rhea 23176, 23178; KEGG R00235; MetaNetX MNXR95413

2. L LACD
   2 Ferricytochrome c + L-Lactate => 2 Ferrocytochrome c C42H53FeN8O6S2 + Pyruvate  (cytosol)
   MetaNetX MNXR101095

3. Sodium transport out via ABC system, EC 3.6.3.7, 3.6.3.15
   ATP [cytosol] + H2O [cytosol] + Sodium [cytosol] => ADP [cytosol] + H+ [cytosol] + Sodium [extracellular space] + Phosphate [cytosol]
   Rhea 14636, 14633; MetaNetX MNXR101802

Genes: H311_03069-t26_1-p1, H311_05126-t26_1-p1